Mergem of draft translated to metanetx (mergem v1.1.0) (natJimenez/eukaryo_methods): TCA cycle II (plants and fungi)
Organism: an organism or community that the file does not name
7 reactions and 18 genes.
The model file names no subsystems; reactions are grouped by the subsystem or pathway that their identifiers have in BiGG, VMH, KEGG or MetaCyc, so a group may be only a fragment of its pathway.

1. fumarase C (MNXR99705)
   (S)-malate <-> fumarate + H2O  (cytosol)
   Genes: gp_EGW__ZERO____FIVE____SEVEN____SIX____TWO______FOUR____SIX______ONE__

2. isocitrate dehydrogenase (MNXR115984)
   D-threo-isocitrate + NAD+ -> 2-oxoglutarate + CO2 + NADH  (cytosol)
   Genes: gp_EGW__ONE____FOUR____THREE____FOUR____SEVEN______FOUR____SIX______ONE__ or gp_EGW__ZERO____THREE____SEVEN____FOUR____SEVEN______FOUR____SIX______ONE__ or gp_EGV__NINE____TWO____ZERO____NINE____SIX______FOUR____SIX______ONE__ or gp_EGV__NINE____TWO____FOUR____FOUR____TWO______FOUR____SIX______ONE__

3. 2-oxoglutarate dehydrogenase complex (MNXR95655)
   2-oxoglutarate + coenzyme A + NAD+ -> succinyl-CoA + CO2 + NADH  (cytosol)
   Genes: gp_EGW__ZERO____EIGHT____SIX____THREE____FOUR______FOUR____SIX______ONE__

4. succinyl-CoA synthetase (MNXR104635)
   succinate + coenzyme A + ATP <-> succinyl-CoA + ADP + phosphate  (cytosol)
   Genes: gp_EGV__NINE____SEVEN____SEVEN____THREE____NINE______FOUR____SIX______ONE__ or gp_EGV__NINE____ONE____FIVE____SEVEN____ZERO______FOUR____SIX______ONE__ or gp_EGV__NINE____THREE____TWO____ZERO____EIGHT______FOUR____SIX______ONE__ or gp_EGV__NINE____SEVEN____ONE____THREE____FIVE______FOUR____SIX______ONE__

5. malate dehydrogenase (MNXR101439)
   (S)-malate + NAD+ <-> oxaloacetate + NADH + H+  (cytosol)
   Genes: gp_EGW__ZERO____ONE____EIGHT____THREE____FIVE______FOUR____SIX______ONE__ or gp_EGW__ZERO____ZERO____THREE____FIVE____EIGHT______FOUR____SIX______ONE__

6. citrate synthase (MNXR96920)
   H2O + oxaloacetate + acetyl-CoA -> citrate + coenzyme A + H+  (cytosol)
   Genes: gp_EGV__NINE____SIX____SIX____NINE____THREE______FOUR____SIX______ONE__ or gp_EGW__ONE____TWO____FIVE____ZERO____THREE______FOUR____SIX______ONE__

7. succinate dehydrogenase complex (MNXR119044)
   an electron-transfer quinone + succinate -> an electron-transfer quinol + fumarate  (cytosol)
   Genes: gp_EGW__ZERO____NINE____ZERO____FOUR____ONE______FOUR____SIX______ONE__ or gp_EGV__NINE____TWO____EIGHT____NINE____FIVE______FOUR____SIX______ONE__ or gp_EGW__ONE____FOUR____ONE____SEVEN____TWO______FOUR____SIX______ONE__ or gp_EGW__ZERO____EIGHT____FIVE____SIX____NINE______FOUR____SIX______ONE__

Genes: gp_EGW__ZERO____EIGHT____SIX____THREE____FOUR______FOUR____SIX______ONE__, gp_EGV__NINE____SIX____SIX____NINE____THREE______FOUR____SIX______ONE__, gp_EGW__ONE____TWO____FIVE____ZERO____THREE______FOUR____SIX______ONE__, gp_EGW__ZERO____FIVE____SEVEN____SIX____TWO______FOUR____SIX______ONE__, gp_EGW__ONE____FOUR____THREE____FOUR____SEVEN______FOUR____SIX______ONE__, gp_EGW__ZERO____THREE____SEVEN____FOUR____SEVEN______FOUR____SIX______ONE__, gp_EGV__NINE____TWO____ZERO____NINE____SIX______FOUR____SIX______ONE__, gp_EGV__NINE____TWO____FOUR____FOUR____TWO______FOUR____SIX______ONE__, gp_EGW__ZERO____ONE____EIGHT____THREE____FIVE______FOUR____SIX______ONE__, gp_EGW__ZERO____ZERO____THREE____FIVE____EIGHT______FOUR____SIX______ONE__, gp_EGW__ZERO____NINE____ZERO____FOUR____ONE______FOUR____SIX______ONE__, gp_EGV__NINE____TWO____EIGHT____NINE____FIVE______FOUR____SIX______ONE__, gp_EGW__ONE____FOUR____ONE____SEVEN____TWO______FOUR____SIX______ONE__, gp_EGW__ZERO____EIGHT____FIVE____SIX____NINE______FOUR____SIX______ONE__, gp_EGV__NINE____SEVEN____SEVEN____THREE____NINE______FOUR____SIX______ONE__, gp_EGV__NINE____ONE____FIVE____SEVEN____ZERO______FOUR____SIX______ONE__, gp_EGV__NINE____THREE____TWO____ZERO____EIGHT______FOUR____SIX______ONE__, gp_EGV__NINE____SEVEN____ONE____THREE____FIVE______FOUR____SIX______ONE__